Cardiolipin Biosynthesis CL(i-12:0/i-12:0/i-19:0/25:0) (SMP0376536)

Organism: Homo sapiens
Category: Metabolite Pathway / Metabolic

Summary:
Cardiolipin (CL) is an important component of the inner mitochondrial membrane where it constitutes about 20% of the total lipid composition. It is essential for the optimal function of numerous enzymes that are involved in mitochondrial energy metabolism (Wikipedia). Cardiolipin biosynthesis occurs mainly in the mitochondria, but there also exists an alternative synthesis route for CDP-diacylglycerol that takes place in the endoplasmic reticulum. This second route may supplement this pathway. All membrane-localized enzymes are coloured dark green in the image. First, dihydroxyacetone phosphate (or glycerone phosphate) from glycolysis is used by the cytosolic enzyme glycerol-3-phosphate dehydrogenase [NAD(+)] to synthesize sn-glycerol 3-phosphate. Second, the mitochondrial outer membrane enzyme glycerol-3-phosphate acyltransferase esterifies an acyl-group to the sn-1 position of sn-glycerol 3-phosphate to form 1-acyl-sn-glycerol 3-phosphate (lysophosphatidic acid or LPA). Third, the enzyme 1-acyl-sn-glycerol-3-phosphate acyltransferase converts LPA into phosphatidic acid (PA or 1,2-diacyl-sn-glycerol 3-phosphate) by esterifying an acyl-group to the sn-2 position of the glycerol backbone. PA is then transferred to the inner mitochondrial membrane to continue cardiolipin synthesis. Fourth, magnesium-dependent phosphatidate cytidylyltransferase catalyzes the conversion of PA into CDP-diacylglycerol. Fifth, CDP-diacylglycerol--glycerol-3-phosphate 3-phosphatidyltransferase synthesizes phosphatidylglycerophosphate (PGP). Sixth, phosphatidylglycerophosphatase and protein-tyrosine phosphatase dephosphorylates PGP to form phosphatidylglycerol (PG). Last, cardiolipin synthase catalyzes the synthesis of cardiolipin by transferring a phosphatidyl group from a second CDP-diacylglycerol to PG. It requires a divalent metal cation cofactor.

Proteins:
Glycerol-3-phosphate dehydrogenase [NAD(+)], cytoplasmic (GPD1, P21695); 1-Acyl-sn-glycerol-3-phosphate acyltransferase epsilon (AGPAT5, Q9NUQ2); Phosphatidate cytidylyltransferase 2 (CDS2, O95674); CDP-diacylglycerol--glycerol-3-phosphate 3-phosphatidyltransferase, mitochondrial (PGS1, Q32NB8); Phosphatidylglycerophosphatase and protein-tyrosine phosphatase 1 (PTPMT1, Q8WUK0); Cardiolipin synthase (CRLS1, Q9UJA2); Glycerol-3-phosphate acyltransferase

Genes in the diagram:
GPAM

Metabolites:
CDP-DG(i-12:0/i-12:0); Coenzyme A; Cytidine monophosphate; Cytidine triphosphate; Dihydroxyacetone phosphate; Glycerol 3-phosphate; Hydrogen Ion; Isododecanoyl-CoA; LysoPA(i-12:0/0:0); NAD; NADH; PA(i-12:0/i-12:0); PG(16:0/16:0); PGP(i-12:0/i-12:0); Phosphate; Pyrophosphate; Water

Reactions among these elements:
1. Dihydroxyacetone phosphate + NADH => Glycerol 3-phosphate + NAD; catalyst: Glycerol-3-phosphate dehydrogenase [NAD(+)], cytoplasmic (GPD1)
2. Isododecanoyl-CoA + Glycerol 3-phosphate => Coenzyme A + LysoPA(i-12:0/0:0); catalyst: Glycerol-3-phosphate acyltransferase (GPAM)
3. LysoPA(i-12:0/0:0) + Isododecanoyl-CoA => PA(i-12:0/i-12:0) + Coenzyme A; catalyst: 1-Acyl-sn-glycerol-3-phosphate acyltransferase epsilon (AGPAT5)
4. Cytidine triphosphate + PA(i-12:0/i-12:0) => Pyrophosphate + CDP-DG(i-12:0/i-12:0); catalyst: Phosphatidate cytidylyltransferase 2 (CDS2)
5. CDP-DG(i-12:0/i-12:0) + Glycerol 3-phosphate => PGP(i-12:0/i-12:0) + Cytidine monophosphate; catalyst: CDP-diacylglycerol--glycerol-3-phosphate 3-phosphatidyltransferase, mitochondrial (PGS1)

References:
PMID 16678169, PMID 21173190, PMID 22409430, PMID 18238778, PMID 24549054, PMID 7772607, PMID 14702039, PMID 17974005